1018_or_mb1_mdr_rdr_dp_mb2_lib_bz_fix (JorgeAEP/JorgeEspejel_MasterThesis): Propanoate metabolism
Organism: an organism or community that the file does not name
7 reactions and 8 genes.
The model file names no subsystems; reactions are grouped by the subsystem or pathway that their identifiers have in BiGG, VMH, KEGG or MetaCyc, so a group may be only a fragment of its pathway.

- Acetoacetate + ATP + Coenzyme A -> Acetoacetyl-CoA + AMP + Diphosphate in the cytosol. Acetoacetyl-CoA:acetate CoA-transferase (EC 6.2.1.16), encoded by ALHEKM_06732.
- ATP + Coenzyme A + Propionate (n-C3:0) -> AMP + Propanoyl-CoA + Diphosphate in the cytosol. Acetyl-CoA synthase (propionate) (EC 6.2.1.17), encoded by ALHEKM_00802.
- Coenzyme A + Propionyladenylate <-> AMP + Propanoyl-CoA in the cytosol. PACPT_1, encoded by ALHEKM_03283.
- ATP + Bicarbonate + Propanoyl-CoA -> ADP + H+ + (S)-Methylmalonyl-CoA + Phosphate in the cytosol. Propionyl-CoA carboxylase (EC 6.4.1.3), encoded by ALHEKM_01925 or ALHEKM_05344 or ALHEKM_07216.
- Flavin adenine dinucleotide oxidized + Propanoyl-CoA <-> Flavin adenine dinucleotide reduced + Propenoyl-CoA in the cytosol. PPNDH2, encoded by ALHEKM_02988 or ALHEKM_04084.
- ATP + Propionate (n-C3:0) <-> Diphosphate + Propionyladenylate in the cytosol. APAT_1, encoded by ALHEKM_03283.
- Coenzyme A + (S)-Methylmalonate semialdehyde + Nicotinamide adenine dinucleotide -> CO2 + Nicotinamide adenine dinucleotide - reduced + Propanoyl-CoA in the cytosol. (S)-Methylmalonate semialdehyde:NAD+ oxidoreductase (CoA-propanoylating) (EC 1.2.1.27), encoded by ALHEKM_02988 or ALHEKM_04084.